lupulone and humulone biosynthesis in an organism or community that the file does not name
Subsystem of GCF_000154205.1_ASM15420v1_genomic (zimmmermann-kogadeeva-group/GEMsembler), a genome-scale metabolic model of an organism or community that the file does not name. It holds 3 reactions and 1 gene.

1. Acetate:CoA ligase (AMP-forming) (rxn00175_c0), EC 6.2.1.1
   ATP + CoA + Acetate -> H+ + AMP + PPi + Acetyl-CoA  (cytosol)
   Genes: NZ_DS362234.1_80898_82526

2. ATP:acetate adenylyltransferase (rxn00226_c0), EC 6.2.1.1
   ATP + Acetate -> PPi + Acetyl adenylate  (cytosol)
   Genes: NZ_DS362234.1_80898_82526

3. acetyl adenylate:CoA acetyltransferase (rxn00176_c0), EC 6.2.1.1
   CoA + Acetyl adenylate -> H+ + AMP + Acetyl-CoA  (cytosol)
   Genes: NZ_DS362234.1_80898_82526